Purine catabolism in Lachnospira nov ERR1203977
Subsystem of AGORA2 Lachnospira nov ERR1203977, a genome-scale metabolic model of Lachnospira nov ERR1203977, version 2.01. It holds 8 reactions and 5 genes.
Reactions are grouped by the subsystem they have in other AGORA2 strains.

1. 5aizc decarboxylase, EC 4.1.1.21
   5-amino-1-(5-phospho-D-ribosyl)imidazole-4-carboxylate + H+ => 5-amino-1-(5-phospho-D-ribosyl)imidazole + CO2  (cytoplasm)
   Genes: (unknown gene and ERR1203977.contigs.RAST.CDS.1298) or ERR1203977.contigs.RAST.CDS.1298

2. Adenosine Deaminase, EC 3.5.4.4
   Adenosine + H2O + H+ => Inosine + Ammonium  (cytoplasm)
   Genes: ERR1203977.contigs.RAST.CDS.1996

3. Purine-Nucleoside Phosphorylase (Inosine), EC 2.4.2.1, 2.4.2.15
   Inosine + phosphate <=> Hypoxanthine + alpha-D-Ribose 1-phosphate  (cytoplasm)
   Genes: ERR1203977.contigs.RAST.CDS.1694

4. Purine-Nucleoside Phosphorylase (Deoxyinosine), EC 2.4.2.1, 2.4.2.4
   Deoxyinosine + phosphate <=> 2-Deoxy-D-ribose 1-phosphate + Hypoxanthine  (cytoplasm)
   Genes: ERR1203977.contigs.RAST.CDS.1694

5. Purine-Nucleoside Phosphorylase (Deoxyadenosine), EC 2.4.2.1
   2-deoxyadenosine + phosphate <=> 2-Deoxy-D-ribose 1-phosphate + Adenine  (cytoplasm)
   Genes: ERR1203977.contigs.RAST.CDS.1694

6. Purine-Nucleoside Phosphorylase (Deoxyguanosine), EC 2.4.2.1, 2.4.2.4
   Deoxyguanosine + phosphate <=> 2-Deoxy-D-ribose 1-phosphate + Guanine  (cytoplasm)
   Genes: ERR1203977.contigs.RAST.CDS.1694

7. Purine-Nucleoside Phosphorylase (Guanosine), EC 2.4.2.1, 2.4.2.15
   Guanosine + phosphate <=> Guanine + alpha-D-Ribose 1-phosphate  (cytoplasm)
   Genes: ERR1203977.contigs.RAST.CDS.1694

8. Xanthine phosphoribosyltransferase, reversible, EC 2.4.2.22, 2.4.2.8
   Diphosphate + Xanthosine 5-phosphate <=> 5-Phospho-alpha-D-ribose 1-diphosphate + Xanthine  (cytoplasm)
   Genes: ERR1203977.contigs.RAST.CDS.2382 or ERR1203977.contigs.RAST.CDS.334